Generated from BioCyc Pathway/Genome Database (bernardnguyen/RetSynth): nitrite oxidation
Organism: an organism or community that the file does not name
11 reactions.

1. R247-RXN-Reduced-CycA1-cytochromes/NITRATE/PROTON//Oxidized-CycA1-cytochromes/NITRITE/WATER.83., EC 1.7.2.-
   2 an oxidized CycA1 cytochrome [CCO-OUT] + nitrite [CCO-IN] + H2O [CCO-IN] -> 2 a reduced CycA1 cytochrome [CCO-OUT] + nitrate [CCO-IN] + 2 H+ [CCO-IN]

2. R247-RXN-Reduced-Cyc1-cytochromes/NITRATE/PROTON//Oxidized-Cyc1-cytochromes/NITRITE/WATER.81., EC 1.7.2.-
   2 an oxidized Cyc1 cytochrome [CCO-OUT] + nitrite [CCO-IN] + H2O [CCO-IN] -> 2 a reduced Cyc1 cytochrome [CCO-OUT] + nitrate [CCO-IN] + 2 H+ [CCO-IN]

3. R247-RXN-Cytochromes-C554-Red/NITRATE/PROTON//Cytochromes-C554-Ox/NITRITE/WATER.71., EC 1.7.2.-
   2 an oxidized cytochrome c554 [CCO-OUT] + nitrite [CCO-IN] + H2O [CCO-IN] -> 2 a reduced cytochrome c554 [CCO-OUT] + nitrate [CCO-IN] + 2 H+ [CCO-IN]

4. R247-RXN-Cytochromes-c3-Reduced/NITRATE/PROTON//Cytochromes-c3-Oxidized/NITRITE/WATER.77., EC 1.7.2.-
   2 an oxidized cytochrome c3 [CCO-OUT] + nitrite [CCO-IN] + H2O [CCO-IN] -> 2 a reduced cytochrome c3 [CCO-OUT] + nitrate [CCO-IN] + 2 H+ [CCO-IN]

5. R247-RXN-Reduced-cytochromes-c551/NITRATE/PROTON//Oxidized-cytochromes-c551/NITRITE/WATER.81., EC 1.7.2.-
   2 an oxidized cytochrome c551 [CCO-OUT] + nitrite [CCO-IN] + H2O [CCO-IN] -> 2 a reduced cytochrome c551 [CCO-OUT] + nitrate [CCO-IN] + 2 H+ [CCO-IN]

6. R247-RXN-Cytochromes-C552-Red/NITRATE/PROTON//Cytochromes-C552-Ox/NITRITE/WATER.71., EC 1.7.2.-
   2 an oxidized cytochrome c552 [CCO-OUT] + nitrite [CCO-IN] + H2O [CCO-IN] -> 2 a reduced cytochrome c552 [CCO-OUT] + nitrate [CCO-IN] + 2 H+ [CCO-IN]

7. R247-RXN-Reduced-cytochromes-c2/NITRATE/PROTON//Oxidized-cytochromes-c2/NITRITE/WATER.77., EC 1.7.2.-
   2 an oxidized cytochrome c2 [CCO-OUT] + nitrite [CCO-IN] + H2O [CCO-IN] -> 2 a reduced cytochrome c2 [CCO-OUT] + nitrate [CCO-IN] + 2 H+ [CCO-IN]

8. R247-RXN-Cytochromes-CL-Red/NITRATE/PROTON//Cytochromes-CL-Ox/NITRITE/WATER.67., EC 1.7.2.-
   2 an oxidized cytochrome cL [CCO-OUT] + nitrite [CCO-IN] + H2O [CCO-IN] -> 2 a reduced cytochrome cL [CCO-OUT] + nitrate [CCO-IN] + 2 H+ [CCO-IN]

9. R247-RXN-Reduced-cytochromes-C4/NITRATE/PROTON//Oxidized-cytochromes-C4/NITRITE/WATER.77., EC 1.7.2.-
   2 an oxidized cytochrome c4 [CCO-OUT] + nitrite [CCO-IN] + H2O [CCO-IN] -> 2 a reduced cytochrome c4 [CCO-OUT] + nitrate [CCO-IN] + 2 H+ [CCO-IN]

10. R247-RXN-Reduced-cytochromes-c553/NITRATE/PROTON//Oxidized-cytochromes-c553/NITRITE/WATER.81., EC 1.7.2.-
   2 an oxidized cytochrome c-553 [CCO-OUT] + nitrite [CCO-IN] + H2O [CCO-IN] -> 2 a reduced cytochrome c-553 [CCO-OUT] + nitrate [CCO-IN] + 2 H+ [CCO-IN]

11. R247-RXN-Cytochromes-C-Reduced/NITRATE/PROTON//Cytochromes-C-Oxidized/NITRITE/WATER.75., EC 1.7.2.-
   2 an oxidized c-type cytochrome [CCO-OUT] + nitrite [CCO-IN] + H2O [CCO-IN] -> 2 a reduced c-type cytochrome [CCO-OUT] + nitrate [CCO-IN] + 2 H+ [CCO-IN]